Cardiolipin Biosynthesis CL(i-12:0/i-18:0/i-13:0/i-14:0) (SMP0053135, PW054043)

Organism: Homo sapiens
Category: Disease

Description:
Cardiolipin (CL) is an important component of the inner mitochondrial membrane where it constitutes about 20% of the total lipid composition. It is essential for the optimal function of numerous enzymes that are involved in mitochondrial energy metabolism. (Wikipedia) Cardiolipin biosynthesis occurs mainly in the mitochondria, but there also exists an alternative synthesis route for CDP-diacylglycerol that takes place in the endoplasmic reticulum. This second route may supplement this pathway. All membrane-localized enzymes are coloured dark green in the image. First, dihydroxyacetone phosphate (or glycerone phosphate) from glycolysis is used by the cytosolic enzyme glycerol-3-phosphate dehydrogenase [NAD(+)] to synthesize sn-glycerol 3-phosphate. Second, the mitochondrial outer membrane enzyme glycerol-3-phosphate acyltransferase esterifies an acyl-group to the sn-1 position of sn-glycerol 3-phosphate to form 1-acyl-sn-glycerol 3-phosphate (lysophosphatidic acid or LPA). Third, the enzyme 1-acyl-sn-glycerol-3-phosphate acyltransferase converts LPA into phosphatidic acid (PA or 1,2-diacyl-sn-glycerol 3-phosphate) by esterifying an acyl-group to the sn-2 position of the glycerol backbone. PA is then transferred to the inner mitochondrial membrane to continue cardiolipin synthesis. Fourth, magnesium-dependent phosphatidate cytidylyltransferase catalyzes the conversion of PA into CDP-diacylglycerol. Fifth, CDP-diacylglycerol--glycerol-3-phosphate 3-phosphatidyltransferase synthesizes phosphatidylglycerophosphate (PGP). Sixth, phosphatidylglycerophosphatase and protein-tyrosine phosphatase dephosphorylates PGP to form phosphatidylglycerol (PG). Last, cardiolipin synthase catalyzes the synthesis of cardiolipin by transferring a phosphatidyl group from a second CDP-diacylglycerol to PG. It requires a divalent metal cation cofactor. Newly synthesized cardiolipins undergo remodeling, a process carried out by the enzyme tafazzin. A mutated tafazzin gene disrupts this post-synthetic remodeling and causes Barth syndrome (BTHS), an X-linked human disease (PMID: 16973164). BTHS patients seem to lack acyl specificity and consequently, many potential cardiolipin species can exist (PMID: 16226238).

Proteins:
Phosphatidate cytidylyltransferase 2 (CDS2, O95674); Cardiolipin synthase (CRLS1, Q9UJA2); CDP-diacylglycerol--glycerol-3-phosphate 3-phosphatidyltransferase, mitochondrial (PGS1, Q32NB8); Glycerol-3-phosphate acyltransferase 1, mitochondrial (GPAM, Q9HCL2); Glycerol-3-phosphate dehydrogenase [NAD(+)], cytoplasmic (GPD1, P21695); Phosphatidylglycerophosphatase and protein-tyrosine phosphatase 1 (PTPMT1, Q8WUK0); 1-acyl-sn-glycerol-3-phosphate acyltransferase epsilon (AGPAT5, Q9NUQ2)

Metabolites:
CDP-DG(i-12:0/i-18:0); CDP-DG(i-13:0/i-14:0); CL(i-12:0/i-18:0/i-13:0/i-14:0); Coenzyme A; Cytidine monophosphate; Cytidine triphosphate; Dihydroxyacetone phosphate; Glycerol 3-phosphate; Hydrogen Ion; Isododecanoyl-CoA; Isooctadecanoyl-CoA; LPA(i-12:0/0:0); NAD; NADH; PA(i-12:0/i-18:0); PG(i-12:0/i-18:0); PGP(i-12:0/i-18:0); Phosphate; Pyrophosphate; Water

Reactions and transport:
1. NADH + Dihydroxyacetone phosphate + Hydrogen Ion => NAD + Glycerol 3-phosphate; catalyst: Glycerol-3-phosphate dehydrogenase [NAD(+)], cytoplasmic (GPD1)
2. Isododecanoyl-CoA + Glycerol 3-phosphate => Coenzyme A + LPA(i-12:0/0:0); catalyst: Glycerol-3-phosphate acyltransferase 1, mitochondrial (GPAM)
3. LPA(i-12:0/0:0) + Isooctadecanoyl-CoA => Coenzyme A + PA(i-12:0/i-18:0); catalyst: 1-acyl-sn-glycerol-3-phosphate acyltransferase epsilon (AGPAT5)
4. Cytidine triphosphate + PA(i-12:0/i-18:0) => CDP-DG(i-12:0/i-18:0) + Pyrophosphate; catalyst: Phosphatidate cytidylyltransferase 2 (CDS2); EC 2.7.7.41
5. CDP-DG(i-12:0/i-18:0) + Glycerol 3-phosphate => Cytidine monophosphate + PGP(i-12:0/i-18:0); catalyst: CDP-diacylglycerol--glycerol-3-phosphate 3-phosphatidyltransferase, mitochondrial (PGS1); EC 2.7.8.5
6. Water + PGP(i-12:0/i-18:0) => PG(i-12:0/i-18:0) + Phosphate; catalyst: Phosphatidylglycerophosphatase and protein-tyrosine phosphatase 1 (PTPMT1)
7. CDP-DG(i-13:0/i-14:0) + PG(i-12:0/i-18:0) => Cytidine monophosphate + CL(i-12:0/i-18:0/i-13:0/i-14:0); catalyst: Cardiolipin synthase (CRLS1)

Linked pathways:
Glycolysis via Dihydroxyacetone phosphate

References:
PMID 16678169, PMID 21173190, PMID 22409430, PMID 18238778, PMID 16460752, PMID 24549054, PMID 7772607, PMID 14702039, PMID 17974005